AGORA2 Lactobacillus crispatus JV V01: NAD metabolism
Organism: Lactobacillus crispatus JV V01
9 reactions and 9 genes.
Reactions are grouped by the subsystem they have in other AGORA2 strains.

1. NAD Kinase, EC 2.7.1.23
   ATP + NAD+ -> ADP + H+ + NADP+  (cytoplasm)
   Genes: E6A57_RS03355 [WP_005718616.1] or HMPREF0506_RS01750
   Rhea 18632; KEGG R00104; MetaNetX MNXR101882

2. NAD kinase (dTTP), EC 2.7.1.23
   dTTP + NAD+ -> dTDP + H+ + NADP+  (cytoplasm)
   Genes: E6A57_RS03355 [WP_005718616.1] or HMPREF0506_RS01750
   MetaNetX MNXR94325

3. nicotinamide-nucleotide adenylyltransferase, EC 2.7.7.1, 2.7.7.18
   ATP + H+ + NMN -> NAD+ + Diphosphate  (cytoplasm)
   Genes: HMPREF0506_RS05760
   Rhea 21363; KEGG R00137; MetaNetX MNXR95841

4. NMN phosphatase, EC 3.1.3.2
   ADP + H+ + NMN -> ATP + N-Ribosylnicotinamide  (cytoplasm)
   Genes: HMPREF0506_RS03930
   MetaNetX MNXR4644

5. nicotinamidase, EC 3.5.1.19
   H2O + Nicotinamide -> Nicotinate + Ammonium  (cytoplasm)
   Genes: HMPREF0506_RS05060
   MetaNetX MNXR83458

6. NAPRTase, EC 2.4.2.11
   H+ + Nicotinate + 5-Phospho-alpha-D-ribose 1-diphosphate -> Nicotinate D-ribonucleotide + Diphosphate  (cytoplasm)
   Genes: E6A57_RS02715 [WP_005722468.1] or HMPREF0506_RS09445
   MetaNetX MNXR101910

7. Nicotinate-Nucleotide Adenylyltransferase, EC 2.7.7.1, 2.7.7.18
   ATP + H+ + Nicotinate D-ribonucleotide -> Deamino-NAD+ + Diphosphate  (cytoplasm)
   Genes: 491076.4.1156.peg
   Rhea 22863; KEGG R03005; MetaNetX MNXR101978

8. NAD synthase (nh3), EC 6.3.1.5, 6.3.5.1
   ATP + Deamino-NAD+ + Ammonium -> AMP + H+ + NAD+ + Diphosphate  (cytoplasm)
   Genes: 491076.4.1892.peg
   Rhea 21191; KEGG R00189; MetaNetX MNXR101897

9. Nicotinate-nucleotide dimethylbenzimidazole phosphoribosyltransferase, EC 2.4.2.21
   5,6-Dimethylbenzimidazole + Nicotinate D-ribonucleotide -> N1-(5-Phospho-alpha-D-ribosyl)-5,6-dimethylbenzimidazole + H+ + Nicotinate  (cytoplasm)
   MetaNetX MNXR3837